Pathway: Lipoic acid metabolism - Azospirillum sp. B510
KEGG pathway azl00785
Organism: Azospirillum sp. B510 (Prokaryotes > Bacteria > Alphaproteobacteria > Azospirillum)
Genes are placed on KEGG's reference pathway by orthology. The organism may not use every step.
Only part of this genome's gene assignments is listed here.
Class: Metabolism > Metabolism of cofactors and vitamins

[Pyruvate oxidation, pyruvate => acetyl-CoA (module M00307, complete in this genome)]
1) Pyruvate + Thiamin diphosphate => 2-(alpha-Hydroxyethyl)thiamine diphosphate. Pyruvate + Thiamin diphosphate <=> 2-(alpha-Hydroxyethyl)thiamine diphosphate + CO2 (R00014, EC 1.2.4.1). Catalysed by pyruvate dehydrogenase E1 component subunit alpha: pdhA (AZL_015210); pyruvate dehydrogenase E1 component subunit beta: pdhB (AZL_015200); pyruvate dehydrogenase E1 component: aceE (AZL_a07580).
2) 2-(alpha-Hydroxyethyl)thiamine diphosphate + Enzyme N6-(lipoyl)lysine <=> [Dihydrolipoyllysine-residue acetyltransferase] S-acetyldihydrolipoyllysine + Thiamin diphosphate (R03270, EC 1.2.4.1). Catalysed by pyruvate dehydrogenase E1 component subunit alpha: pdhA; pyruvate dehydrogenase E1 component subunit beta: pdhB; pyruvate dehydrogenase E1 component: aceE.
3) [Dihydrolipoyllysine-residue acetyltransferase] S-acetyldihydrolipoyllysine => Acetyl-CoA + Enzyme N6-(dihydrolipoyl)lysine. Acetyl-CoA + Enzyme N6-(dihydrolipoyl)lysine <=> CoA + [Dihydrolipoyllysine-residue acetyltransferase] S-acetyldihydrolipoyllysine (R02569, EC 2.3.1.12). Catalysed by pyruvate dehydrogenase E2 component (dihydrolipoyllysine-residue acetyltransferase): pdhC (AZL_009060), pdhC (AZL_015190), pdhC (AZL_b00670).
- Alternative to steps 1-3: Pyruvate => Acetyl-CoA. Pyruvate + CoA + NAD+ <=> Acetyl-CoA + CO2 + NADH + H+ (R00209, EC 1.2.1.104). Catalysed by pyruvate dehydrogenase E1 component subunit alpha: pdhA; pyruvate dehydrogenase E1 component subunit beta: pdhB; pyruvate dehydrogenase E1 component: aceE; dihydrolipoyl dehydrogenase: pdhD (AZL_015170), pdhD (AZL_025020); pyruvate dehydrogenase E2 component (dihydrolipoyllysine-residue acetyltransferase): pdhC. Alternatively: 2 Reduced ferredoxin + Acetyl-CoA + CO2 + 2 H+ <=> 2 Oxidized ferredoxin + Pyruvate + CoA (R01196, EC 1.2.7.1). Catalysed by pyruvate-ferredoxin/flavodoxin oxidoreductase: nifJ (AZL_c04520). Alternatively: Pyruvate + CoA + Oxidized flavodoxin <=> Acetyl-CoA + CO2 + Reduced flavodoxin (R10866, EC 1.2.8.1). Catalysed by pyruvate-ferredoxin/flavodoxin oxidoreductase: nifJ.
4) Enzyme N6-(dihydrolipoyl)lysine <=> Enzyme N6-(lipoyl)lysine. Enzyme N6-(dihydrolipoyl)lysine + NAD+ <=> Enzyme N6-(lipoyl)lysine + NADH + H+ (R07618, EC 1.8.1.4). Catalysed by dihydrolipoyl dehydrogenase: pdhD.

[Lipoic acid biosynthesis, plants and bacteria, octanoyl-ACP => dihydrolipoyl-E2/H (module M00881, complete in this genome)]
1) Octanoyl-[acp] => [Lipoyl-carrier protein E2]-N6-octanoyl-L-lysine. Octanoyl-[acp] + Lipoyl-carrier protein E2 <=> [Lipoyl-carrier protein E2]-N6-octanoyl-L-lysine + Acyl-carrier protein (R12427, EC 2.3.1.181). Catalysed by lipoyl(octanoyl) transferase: lipB (AZL_004480).
2) [Lipoyl-carrier protein E2]-N6-octanoyl-L-lysine => Enzyme N6-(dihydrolipoyl)lysine. [Lipoyl-carrier protein E2]-N6-octanoyl-L-lysine + [Fe-S] cluster scaffold protein carrying a [4Fe-4S]2+ cluster + 2 S-Adenosyl-L-methionine + 2 Reduced [2Fe-2S] ferredoxin + 8 H+ <=> Enzyme N6-(dihydrolipoyl)lysine + [Fe-S] cluster scaffold protein + 2 Hydrogen sulfide + 4 Fe2+ + 2 L-Methionine + 2 5'-Deoxyadenosine + 2 Oxidized [2Fe-2S] ferredoxin (R12423, EC 2.8.1.8). Catalysed by lipoyl synthase: lipA (AZL_009030), lipA (AZL_015150).
3) From the substrate of step 1: Octanoyl-[acp] => [Glycine cleavage system H]-N6-octanoyl-L-lysine. Octanoyl-[acp] + Glycine cleavage system H <=> [Glycine cleavage system H]-N6-octanoyl-L-lysine + Acyl-carrier protein (R12428, EC 2.3.1.181). Catalysed by lipoyl(octanoyl) transferase: lipB.
4) [Glycine cleavage system H]-N6-octanoyl-L-lysine => Dihydrolipoylprotein. [Glycine cleavage system H]-N6-octanoyl-L-lysine + [Fe-S] cluster scaffold protein carrying a [4Fe-4S]2+ cluster + 2 S-Adenosyl-L-methionine + 2 Reduced [2Fe-2S] ferredoxin + 8 H+ <=> Dihydrolipoylprotein + [Fe-S] cluster scaffold protein + 2 Hydrogen sulfide + 4 Fe2+ + 2 L-Methionine + 2 5'-Deoxyadenosine + 2 Oxidized [2Fe-2S] ferredoxin (R12424, EC 2.8.1.8). Catalysed by lipoyl synthase: lipA.

[Glycine cleavage system (module M00621, complete in this genome)]
1) Glycine + Lipoylprotein <=> [Protein]-S8-aminomethyldihydrolipoyllysine + CO2 (R03425, EC 1.4.4.2). Catalysed by glycine cleavage system P protein (glycine dehydrogenase) subunit 1: gcvPA (AZL_015860); glycine cleavage system P protein (glycine dehydrogenase) subunit 2: gcvPB (AZL_015850).
2) [Protein]-S8-aminomethyldihydrolipoyllysine + Tetrahydrofolate <=> Dihydrolipoylprotein + 5,10-Methylenetetrahydrofolate + Ammonia (R04125, EC 2.1.2.10). Catalysed by glycine cleavage system T protein (aminomethyltransferase): gcvT (AZL_015880).
3) Dihydrolipoylprotein <=> Lipoylprotein. Dihydrolipoylprotein + NAD+ <=> Lipoylprotein + NADH + H+ (R03815, EC 1.8.1.4). Catalysed by dihydrolipoyl dehydrogenase: pdhD.
4) From the substrate of step 2: Glycine + Tetrahydrofolate => Ammonia + 5,10-Methylenetetrahydrofolate. Glycine + Tetrahydrofolate + NAD+ <=> 5,10-Methylenetetrahydrofolate + Ammonia + CO2 + NADH + H+ (R01221, EC 1.4.1.27). Catalysed by glycine cleavage system P protein (glycine dehydrogenase) subunit 1: gcvPA; glycine cleavage system P protein (glycine dehydrogenase) subunit 2: gcvPB; dihydrolipoyl dehydrogenase: pdhD; glycine cleavage system T protein (aminomethyltransferase): gcvT; glycine cleavage system H protein: gcvH (AZL_015870).

[Further reactions]
- 2-Oxoglutarate + Thiamin diphosphate => 3-Carboxy-1-hydroxypropyl-ThPP. 2-Oxoglutarate + Thiamin diphosphate <=> 3-Carboxy-1-hydroxypropyl-ThPP + CO2 (R00621, EC 1.2.4.2). Catalysed by 2-oxoglutarate dehydrogenase E1 component: sucA (AZL_025780).
- 3-Carboxy-1-hydroxypropyl-ThPP + Enzyme N6-(lipoyl)lysine <=> [Dihydrolipoyllysine-residue succinyltransferase] S-succinyldihydrolipoyllysine + Thiamin diphosphate (R03316, EC 1.2.4.2). Catalysed by 2-oxoglutarate dehydrogenase E1 component: sucA.
- [Dihydrolipoyllysine-residue succinyltransferase] S-glutaryldihydrolipoyllysine => Enzyme N6-(dihydrolipoyl)lysine + Glutaryl-CoA. Glutaryl-CoA + Enzyme N6-(dihydrolipoyl)lysine <=> CoA + [Dihydrolipoyllysine-residue succinyltransferase] S-glutaryldihydrolipoyllysine (R02571, EC 2.3.1.61). Catalysed by 2-oxoglutarate dehydrogenase E2 component (dihydrolipoamide succinyltransferase): sucB (AZL_025790).
- [Dihydrolipoyllysine-residue succinyltransferase] S-succinyldihydrolipoyllysine => Succinyl-CoA + Enzyme N6-(dihydrolipoyl)lysine. Succinyl-CoA + Enzyme N6-(dihydrolipoyl)lysine <=> CoA + [Dihydrolipoyllysine-residue succinyltransferase] S-succinyldihydrolipoyllysine (R02570, EC 2.3.1.61). Catalysed by 2-oxoglutarate dehydrogenase E2 component (dihydrolipoamide succinyltransferase): sucB.

[Modules complete in this genome]
- Glycine cleavage system (M00621)
- Pyruvate oxidation, pyruvate => acetyl-CoA (M00307)
- Lipoic acid biosynthesis, plants and bacteria, octanoyl-ACP => dihydrolipoyl-E2/H (M00881)
